One subsystem of Path2Models BMID000000142181, a genome-scale metabolic model of Ilumatobacter coccineum YM16-304: 11 reactions and 19 genes.
The model assigns no subsystems; reactions are grouped by the KEGG pathway of their KEGG reaction, so a group may be only a fragment of its pathway. Arrows are two-way because the pipeline did not curate directions.

1. sn-Glycero-3-phosphoethanolamine glycerophosphohydrolase, EC 3.1.4.2, 3.1.4.46
   H2O + sn-glycero-3-phosphoethanolamine zwitterion <-> H(+) + ethanolamine + sn-glycerol 3-phosphate(2-)  (intracellular)
   Genes: YM304_09890 or YM304_21560 or YM304_25460 or YM304_26000

2. acyl-CoA:sn-glycerol-3-phosphate 1-O-acyltransferase, EC 2.3.1.15
   CoA + 1-acyl-sn-glycerol 3-phosphate <-> acyl-CoA + sn-glycerol 3-phosphate(2-)  (intracellular)
   Genes: YM304_18650 or YM304_35160 or YM304_37460

3. acyl-CoA:1-acyl-sn-glycerol-3-phosphate 2-O-acyltransferase, EC 2.3.1.51
   a 1,2-diacylglycerol-3-phosphate + CoA <-> 1-acyl-sn-glycerol 3-phosphate + acyl-CoA  (intracellular)
   Genes: YM304_09210 or YM304_19710 or YM304_20160 or YM304_31050

4. sn-Glycerol-3-phosphate:NAD+ 2-oxidoreductase, EC 1.1.1.261, 1.1.1.8, 1.1.1.94
   H(+) + NADH(2-) + glycerone phosphate <-> sn-glycerol 3-phosphate(2-) + NAD(+)  (intracellular)
   Genes: YM304_14950

5. sn-Glycerol-3-phosphate:NADP+ 2-oxidoreductase, EC 1.1.1.261, 1.1.1.94
   H(+) + NADPH + glycerone phosphate <-> NADP(+) + sn-glycerol 3-phosphate(2-)  (intracellular)
   Genes: YM304_14950

6. sn-Glycerol-3-phosphate:(acceptor) 2-oxidoreductase, EC 1.1.5.3, 1.1.99.5
   H(+) + sn-glycerol 3-phosphate(2-) + FAD <-> H(+) + FADH2 + glycerone phosphate  (intracellular)
   Genes: YM304_15310 or YM304_28030

7. sn-Glycero-3-phosphocholine glycerophosphohydrolase, EC 3.1.4.2, 3.1.4.46
   H2O + L-alpha-glycerophosphocholine <-> H(+) + sn-glycerol 3-phosphate(2-) + choline  (intracellular)
   Genes: YM304_09890 or YM304_21560 or YM304_25460 or YM304_26000

8. CDP-diacylglycerol:sn-glycerol-3-phosphate 3-phosphatidyltransferase, EC 2.7.8.5
   H(+) + CMP + 3-(3-sn-phosphatidyl)-sn-glycerol 1-phosphate <-> a CDP-diacylglycerol + sn-glycerol 3-phosphate(2-)  (intracellular)
   Genes: YM304_16510 or YM304_19750 or YM304_25680

9. CTP:phosphatidate cytidyltransferase, EC 2.7.7.41
   H(+) + diphosphate(3-) + a CDP-diacylglycerol <-> H(+) + a 1,2-diacylglycerol-3-phosphate + CTP(3-)  (intracellular)
   Genes: YM304_27450

10. CDP-diacylglycerol:phosphatidylglycerol 3-phosphatidyltransferase, EC 2.7.8.-, 2.7.8.5
   H(+) + CMP + a cardiolipin <-> a CDP-diacylglycerol + sn-glycerol 3-phosphate(2-)  (intracellular)
   Genes: YM304_37630

11. R07390, EC 2.7.8.-
   alditol + a cardiolipin <-> 2 sn-glycerol 3-phosphate(2-)  (intracellular)
   Genes: YM304_37630

Subsystem: Glycerophospholipid metabolism